biotin-carboxyl carrier protein assembly in an organism or community that the file does not name
Subsystem of SGB_021 (petemeng/metagenomics-best-practices), a genome-scale metabolic model of an organism or community that the file does not name. It holds 3 reactions and 4 genes.

- Acetyl-CoA + carboxybiotin → Malonyl-CoA + BIOT in the cytosol. Acetyl-CoA carbon-dioxide ligase (EC 2.1.3.15), encoded by SGB_021__k141_40176_12 and SGB_021__k141_42177_2.
- ATP + H2CO3 + Holo-[carboxylase] → Phosphate + H+ + ADP + Carboxybiotin-carboxyl-carrier protein in the cytosol. biotin-carboxyl-carrier-protein:carbon-dioxide ligase (ADP-forming) (EC 6.3.4.14), encoded by SGB_021__k141_20108_39 or SGB_021__k141_6207_6. KEGG R04385; MetaNetX MNXR96330.
- Acetyl-CoA + Carboxybiotin-carboxyl-carrier protein → Malonyl-CoA + Holo-[carboxylase] in the cytosol. Acetyl-CoA:carbon-dioxide ligase (ADP-forming) (EC 2.1.3.15), encoded by SGB_021__k141_40176_12 and SGB_021__k141_42177_2. KEGG R04386; MetaNetX MNXR95220.